SRR9222076.asm1 (Gibbons-Lab/2021_microbiome_course_data), a genome-scale metabolic model of an organism or community that the file does not name: subsystems with one or two reactions
The model file names no subsystems; reactions are grouped by the subsystem or pathway that their identifiers have in BiGG, VMH, KEGG or MetaCyc, so a group may be only a fragment of its pathway.

1 2 Propanediol Catabolism
1. R Propane 1 2 diol dehydratase
   (R)-Propane-1,2-diol → H2O + Propanal  (cytosol)

Alternate Carbon
1. 1,3-propanediol dehydrogenase
   H+ + L-Lactaldehyde + Nicotinamide adenine dinucleotide phosphate - reduced ⇌ 1,3-Propanediol + Nicotinamide adenine dinucleotide phosphate  (cytosol)
   Genes: k141_146_11

Pantothenate and CoA biosynthesis
1. 2-dehydropantoate formaldehyde-lyase (3-methyl-2-oxobutanoate-forming), EC 2.1.2.11, 4.1.2.12
   2-Dehydropantoate ⇌ 3-Methyl-2-oxobutanoate + Formaldehyde  (cytosol)

Ubiquinone and other terpenoid-quinone biosynthesis
1. 2 succinyl 6 hydroxy 2 4 cyclohexadiene 1 carboxylate synthase, EC 2.2.1.9, 2.5.1.64, 4.1.1.71, 4.1.3.-, 4.2.99.20
   2-Oxoglutarate + H+ + Isochorismate ⇌ 2-Succinyl-6-hydroxy-2,4-cyclohexadiene-1-carboxylate + CO2 + Pyruvate  (cytosol)
2. AMMQLT8_2
   2-Demethylmenaquinol 8 + S-Adenosyl-L-methionine → S-Adenosyl-L-homocysteine + 3 H+ + Menaquinone 8  (cytosol)

Benzoate degradation
1. 3-oxoadipyl-CoA thiolase, EC 2.3.1.16, 2.3.1.174
   Coenzyme A + 3-Oxoadipyl-CoA → Acetyl-CoA + Succinyl-CoA  (cytosol)
2. 4 carboxymuconolactone decarboxylase, EC 4.1.1.44
   4-Carboxymuconolactone + H+ → 5-Oxo-4,5-dihydrofuran-2-acetate + CO2  (cytosol)
   Genes: k141_128_27

Urea cycle and metabolism of amino groups
1. 4-Aminobutyraldehyde:NAD+ oxidoreductase, EC 1.2.1.3
   4-Aminobutanal + H2O + Nicotinamide adenine dinucleotide phosphate ⇌ 4-Aminobutanoate + 2 H+ + Nicotinamide adenine dinucleotide phosphate - reduced  (cytosol)
   Genes: k141_159_48

Aromatic Acid Breakdown
1. Aldehyde dehydrogenase  4 hydroxyphenylacetaldehyde  NAD, EC 1.2.1.53
   4-Hydroxyphenylacetaldehyde + H2O + Nicotinamide adenine dinucleotide ⇌ 4-Hydroxyphenylacetate + 2 H+ + Nicotinamide adenine dinucleotide - reduced  (cytosol)
   Genes: k141_159_48 or k141_160_15

Cofactor and Prosthetic Group Biosynthesis, Thiamine Metabolism
1. 4 hydroxy benzyl alcohol dehydrogenase
   4-Hydroxy-benzyl alcohol + Nicotinamide adenine dinucleotide ⇌ 4-Hydroxybenzaldehyde + H+ + Nicotinamide adenine dinucleotide - reduced  (cytosol)

Alanine, aspartate and glutamate metabolism
1. A4GA
   4-Aminobutanoate + Glyoxylate → Glycine + Succinic semialdehyde  (cytosol)

Aminosugars metabolism
1. Phosphoacetylglucosamine mutase, EC 5.4.2.3
   N-Acetyl-D-glucosamine 6-phosphate ⇌ N-Acetyl-D-glucosamine 1-phosphate  (cytosol)
   Genes: k141_135_46

Amino acid metabolism: Valine, Leucine and Isoleucine biosynthesis
1. Acetolactate synthase (step 2)
   2-(alpha-Hydroxyethyl)thiamine diphosphate + Pyruvate → (S)-2-Acetolactate + Thiamine diphosphate  (cytosol)
   Genes: k141_92_1

Fatty Acid Degradation
1. Acyl-CoA dehydrogenase (hexanoyl-CoA), EC 1.3.1.44
   H+ + Trans-Hex-2-enoyl-CoA + Nicotinamide adenine dinucleotide - reduced ⇌ Hexanoyl-CoA (n-C6:0CoA) + Nicotinamide adenine dinucleotide  (cytosol)
2. Fatty acid  CoA ligase  tetradecanoate
   ATP + Coenzyme A + Tetradecanoate (n-C14:0) → AMP + Diphosphate + Tetradecanoyl-CoA (n-C14:0CoA)  (cytosol)
   Genes: k141_117_54 or k141_153_16

Riboflavin metabolism
1. Acid phosphatase (FMN), EC 3.1.3.102, 3.1.3.2
   FMN C17H19N4O9P + H2O → Phosphate + Riboflavin C17H20N4O6  (cytosol)
   Genes: k141_103_34 or k141_123_20

Alternate Carbon, Butanediol Metabolism
1. Acetoin dehydrogenase
   R Acetoin + Coenzyme A + Nicotinamide adenine dinucleotide → Acetaldehyde + Acetyl-CoA + H+ + Nicotinamide adenine dinucleotide - reduced  (cytosol)
   Genes: k141_154_31

Vitamins & Cofactor Biosynthesis
1. MNXR85327, EC 3.5.1.90
   Adenosyl cobinamide + H2O ⇌ Adenosyl-cobyric acid + 1-Aminopropan-2-ol  (cytosol)

aminophosphonate metabolism
1. 2 aminoethylphosphonate pyruvate transaminase, EC 2.6.1.37
   2-Aminoethylphosphonate + Pyruvate → Phosphonoacetaldehyde + L-Alanine + H+  (cytosol)

IMP Biosynthesis
1. Phosphoribosylaminoimidazole carboxylase, EC 4.1.1.21
   5-amino-1-(5-phospho-D-ribosyl)imidazole + CO2 ⇌ 5-amino-1-(5-phospho-D-ribosyl)imidazole-4-carboxylate + H+  (cytosol)
   Genes: k141_117_67 or k141_60_92

Stickland Reaction
1. Branched-chain-amino-acid transaminase
   (S)-3-Methyl-2-oxopentanoate + L-Glutamate ⇌ 2-Oxoglutarate + L-Isoleucine  (cytosol)
   Genes: k141_81_157
2. D-alanine transaminase, EC 2.6.1.21
   2-Oxoglutarate + D-Alanine ⇌ D-Glutamate + Pyruvate  (cytosol)
   Genes: k141_159_8

Glycerolipid metabolism
1. Alcohol dehydrogenase  glycerol  NADP, EC 1.1.1.2, 1.1.1.21, 1.1.1.372, 1.1.1.72
   D-Glyceraldehyde + H+ + Nicotinamide adenine dinucleotide phosphate - reduced ⇌ Glycerol + Nicotinamide adenine dinucleotide phosphate  (cytosol)
   Genes: k141_147_9 or k141_81_19
2. D-Glyceraldehyde dehydrogenase, EC 1.2.1.3
   D-Glyceraldehyde + H2O + Nicotinamide adenine dinucleotide → (R)-Glycerate + 2 H+ + Nicotinamide adenine dinucleotide - reduced  (cytosol)
   Genes: k141_159_48 or k141_160_15

Tryptophan metabolism
1. Aldehyde dehydrogenase (indole-3-acetaldehyde, NAD), EC 1.2.1.3
   H2O + Indole 3 acetaldehyde + Nicotinamide adenine dinucleotide → 2 H+ + Indole 3 acetate + Nicotinamide adenine dinucleotide - reduced  (cytosol)
   Genes: k141_159_48 or k141_160_15
2. Tryptophan transaminase, EC 2.6.1.27
   2-Oxoglutarate + L-Tryptophan ⇌ L-Glutamate + Indolepyruvate  (cytosol)
   Genes: k141_128_28 or k141_81_246

Lysine degradation
1. ALDH_1
   H2O + (S)-Methylmalonate semialdehyde + Nicotinamide adenine dinucleotide ⇌ 2 H+ + Methylmalonate + Nicotinamide adenine dinucleotide - reduced  (cytosol)

Cofactor and Prosthetic Group Biosynthesis, Pantothenate and CoA Biosynthesis
1. ATP:pantetheine-4'-phosphate adenylyltransferase, EC 2.7.7.3
   ATP + H+ + Pantetheine 4'-phosphate → Dephospho-CoA + Diphosphate  (cytosol)
   Genes: k141_49_53

Sulfur metabolism
1. Adenosine 5'-phosphosulfate reductase;, EC 1.8.4.10
   Adenosine 5'-phosphosulfate + Reduced thioredoxin → AMP + 2 H+ + Sulfite + Oxidized thioredoxin  (cytosol)
   Genes: k141_103_37
2. PAPSSH, EC 3.6.2.2
   2 H+ + Adenosine 3',5'-bisphosphate + Sulfate ⇌ H2O + 3'-Phosphoadenylyl sulfate  (cytosol)

Pentose and glucuronate interconversions
1. Arabinose reductase, EC 1.1.1.2, 1.1.1.21
   L-Arabinose + H+ + Nicotinamide adenine dinucleotide phosphate - reduced → L Arabinitol + Nicotinamide adenine dinucleotide phosphate  (cytosol)
   Genes: k141_147_9
2. D-ribulokinase (D-ribulose), EC 2.7.1.16, 2.7.1.47
   ATP + D-Ribulose → ADP + H+ + D-Ribulose 5-phosphate  (cytosol)

Alternate Carbon and Nitrogen source, Dipeptide Metabolism
1. Beta Alaninamide amidohydrolase
   Beta Alaninamide + H2O → Beta-Alanine + Ammonium  (cytosol)
   Genes: k141_123_15
2. Hydrolysis of glycylycine for uptake
   Glycylglycine + H2O → 2 Glycine  (cytosol)

Alternate Carbon and Nitrogen source, Nucleotide Metabolism
1. Beta ureidopropionase
   3-Ureidoisobutyrate + H2O + 2 H+ → L-3-Amino-isobutanoate + CO2 + Ammonium  (cytosol)
   Genes: k141_30_30

ROS Detoxification
1. Catalase, EC 1.11.1.21, 1.11.1.6
   2 Hydrogen peroxide → 2 H2O + O2  (cytosol)
   Genes: k141_135_79

Other function
1. Choline dehydrogenase  FAD dependent, EC 1.1.99.1
   Choline + Flavin adenine dinucleotide oxidized → Betaine aldehyde + Flavin adenine dinucleotide reduced  (cytosol)
   Genes: k141_103_165

Sulfite metabolism
1. Cyanide sulfurtransferase, EC 2.8.1.1
   Hydrogen cyanide + Thiosulfate → H+ + Sulfite + Thiocyanate  (cytosol)
   Genes: k141_81_25
2. 3-Mercaptopyruvate:Cyanide Sulfurtransferase
   Mercaptopyruvate + Sulfite → Pyruvate + Thiosulfate  (cytosol)

Alternate Carbon and Nitrogen source, Ectoine Metabolism
1. DABA aminotransferase
   L-2,4-Diaminobutanoate + 2-Oxoglutarate + H+ ⇌ L-Aspartate 4-semialdehyde + L-Glutamate  (cytosol)

Pyrimidine Biosynthesis
1. Dihydoorotic acid dehydrogenase, EC 1.3.1.14
   Nicotinamide adenine dinucleotide - reduced + Orotate + H+ → (S)-Dihydroorotate + Nicotinamide adenine dinucleotide  (cytosol)
   Genes: k141_153_28

Inositol Metabolism
1. D-2,3-Diketo 4-deoxy-epi-inositol dehydratase, EC 3.7.1
   D-2,3-Diketo 4-deoxy-epi-inositol + H2O → 2-Deoxy-5-keto-D-gluconic acid + H+  (cytosol)
   Genes: k141_159_51
2. Methylmalonate-semialdehyde dehydrogenase (malonic semialdehyde), EC 1.2.1.18, 1.2.1.27
   Coenzyme A + Malonate semialdehyde + Nicotinamide adenine dinucleotide → Acetyl-CoA + CO2 + Nicotinamide adenine dinucleotide - reduced  (cytosol)
   Genes: k141_159_48

Methionine Salvage
1. Enolase-phosphatase E1, EC 3.1.3.77
   2,3-diketo-5-methylthio-1-phosphopentane + H2O → 1,2-Dihydroxy-5-(methylthio)pent-1-en-3-one + Phosphate  (cytosol)

Energy Metabolism
1. Menaquinone:FAD oxidoreductase
   Flavin adenine dinucleotide reduced + Menaquinone 8 → Flavin adenine dinucleotide oxidized + Menaquinol 8  (cytosol)
   Genes: k141_159_37 or k141_159_38 or (k141_159_37 and k141_159_38)

Methane metabolism
1. Formate dehydrogenase, EC 1.2.1.2
   Formate + Nicotinamide adenine dinucleotide → CO2 + Nicotinamide adenine dinucleotide - reduced  (cytosol)
   Genes: k141_77_29 or (k141_154_71 and k141_154_72)

Phosphate and sulfur
1. FMN dependent monooxygenase  hexanesulfonate
   Flavin mononucleotide reduced C17H21N4O9P + Hexanesulfonate + O2 → FMN C17H19N4O9P + H2O + H+ + Hexanal + Sulfite  (cytosol)
2. FMN dependent monooxygenase  taurine
   Flavin mononucleotide reduced C17H21N4O9P + O2 + Taurine → Aminoacetaldehyde C2H5NO + FMN C17H19N4O9P + H2O + H+ + Sulfite  (cytosol)

TCA cycle
1. FRD5, EC 1.3.99.1
   Fumarate + Menaquinol 6 → Menaquinone 6 + Succinate  (cytosol)
2. Pyruvate dehydrogenase (dihydrolipoamide dehydrogenase) reversible, EC 1.8.1.4
   Dihydrolipoamide + Nicotinamide adenine dinucleotide → H+ + Lipoamide + Nicotinamide adenine dinucleotide - reduced  (cytosol)
   Genes: k141_154_31 or k141_81_27

Cholesterol metabolism
1. Farnesyltranstransferase, EC 2.5.1.29
   Farnesyl diphosphate + Isopentenyl diphosphate → Geranylgeranyl diphosphate + Diphosphate  (cytosol)
   Genes: k141_154_15 or k141_93_3
2. Hydroxymethylglutaryl CoA synthase, EC 2.3.3.10
   Acetoacetyl-CoA + Acetyl-CoA + H2O → Coenzyme A + H+ + Hydroxymethylglutaryl CoA  (cytosol)

Vitamin B12 and protoheme metabolism
1. GDOCBIK
   Adenosyl cobinamide + GTP ⇌ Adenosyl cobinamide phosphate + GDP + H+  (cytosol)

Membrane Metabolism
1. GGLUCT2
   5 L Glutamyl L alanine → 5-Oxoproline + L-Alanine  (cytosol)
2. MCBTS3
   ATP + (R)-3-Hydroxybutanoate + 2 L-Lysine + 2 Nicotinamide adenine dinucleotide phosphate + 3.5 O2 + Octanoyl-CoA (n-C8:0CoA) + Salicylate + L-Serine → ADP + Carboxymycobactin T (R=8 carbon, final carbon is carboxyl group) + CO2 + Coenzyme A + 5 H2O + 2 H+ + 2 Nicotinamide adenine dinucleotide phosphate - reduced + Phosphate  (cytosol)
   Genes: k141_153_19

Glucan Metabolism
1. Glucan hydrolysis by beta-1,4- and beta-1,3 glucosidase
   Beta-1,3/1,4-glucan (Barley, n=4, Glc beta1->3,4 Glc) + 3 H2O → 4 D-Glucose  (cytosol)
   Genes: k141_153_31
2. Glucan hydrolysis by beta-1,4- and beta-1,3 glucosidase
   Beta-1,3/1,4-glucan (Barley, n=6, Glc beta1->3,4 Glc) + 5 H2O → 6 D-Glucose  (cytosol)
   Genes: k141_153_31

Glyoxylate Metabolism
1. Glycerate kinase, EC 2.7.1.31
   ATP + (R)-Glycerate → 3-Phospho-D-glycerate + ADP + H+  (cytosol)
   Genes: k141_81_119 or k141_81_120

Calvin cycle/Pentose phosphate pathway
1. Glyoxalase I; Ni-dependent, EC 4.4.1.5
   (R)-S-Lactoylglutathione ⇌ Reduced glutathione + Methylglyoxal  (cytosol)
   Genes: k141_159_94

Glutathione metabolism
1. Glutathione hydralase (periplasmic), EC 3.4.19.13
   Reduced glutathione + H2O → Cys Gly + L-Glutamate  (cytosol)
   Genes: k141_73_15
2. 5-Oxoproline amidohydrolase (ATP-hydrolysing) (ir), EC 3.5.2.9
   5-Oxoproline + ATP + 2 H2O → ADP + L-Glutamate + H+ + Phosphate  (cytosol)

Hydrogen production
1. Bidirectional [NiFe] Hydrogenase, EC 1.12.1.3, 1.12.1.5
   H+ + Nicotinamide adenine dinucleotide phosphate - reduced ⇌ Hydrogen + Nicotinamide adenine dinucleotide phosphate  (cytosol)
   Genes: k141_154_71 and k141_154_72

Citrate cycle (TCA cycle)
1. Isocitrate dehydrogenase (NAD), EC 1.1.1.286, 1.1.1.41
   Isocitrate + Nicotinamide adenine dinucleotide ⇌ 2-Oxoglutarate + CO2 + Nicotinamide adenine dinucleotide - reduced  (cytosol)
   Genes: k141_117_98

Fatty acid elongation
1. B-ketoacyl synthetase (palmitate, n-C16:0), EC 2.3.1.41, 2.3.1.85
   Acetyl-CoA + 20 H+ + 7 Malonyl CoA + 14 Nicotinamide adenine dinucleotide phosphate - reduced → 7 CO2 + 8 Coenzyme A + 6 H2O + Hexadecanoate (n-C16:0) + 14 Nicotinamide adenine dinucleotide phosphate  (cytosol)
   Genes: k141_103_177 or (k141_103_177 and k141_117_79)

Laminarine Metabolism
1. Laminaribiase
   H2O + Laminaribiose → 2 D-Glucose  (cytosol)
   Genes: k141_153_31

Lysine metabolism
1. Lysine racemase, EC 5.1.1.5, 5.1.1.9
   L-Lysine ⇌ D-Lysine  (cytosol)
   Genes: k141_113_72

Terpenoid backbone biosynthesis
1. MECDPDH4E
   2-C-methyl-D-erythritol 2,4-cyclodiphosphate + Reduced ferredoxin + H+ ⇌ Oxidized ferredoxin + 1-hydroxy-2-methyl-2-(E)-butenyl 4-diphosphate + H2O  (cytosol)
   Genes: k141_25_6
2. 2C-methyl-D-erythritol 2,4 cyclodiphosphate dehydratase
   2-C-methyl-D-erythritol 2,4-cyclodiphosphate + Nicotinamide adenine dinucleotide phosphate - reduced → 1-hydroxy-2-methyl-2-(E)-butenyl 4-diphosphate + H2O + Nicotinamide adenine dinucleotide phosphate  (cytosol)
   Genes: k141_25_6

Propanoate metabolism
1. (S)-Methylmalonate semialdehyde:NAD+ oxidoreductase (CoA-propanoylating), EC 1.2.1.27
   Coenzyme A + (S)-Methylmalonate semialdehyde + Nicotinamide adenine dinucleotide → CO2 + Nicotinamide adenine dinucleotide - reduced + Propanoyl-CoA  (cytosol)
   Genes: k141_159_48
2. PPNDH2
   Flavin adenine dinucleotide oxidized + Propanoyl-CoA ⇌ Flavin adenine dinucleotide reduced + Propenoyl-CoA  (cytosol)
   Genes: k141_159_48

Mannitol Metabolism
1. Mannitol dehydrogenase (fructose), EC 1.1.1.11, 1.1.1.67
   D-Mannitol + Nicotinamide adenine dinucleotide → D-Fructose + H+ + Nicotinamide adenine dinucleotide - reduced  (cytosol)
2. Mannitol dehydrogenase, EC 1.1.1.255
   D-Mannitol + Nicotinamide adenine dinucleotide ⇌ H+ + D-Mannose + Nicotinamide adenine dinucleotide - reduced  (cytosol)

beta-Alanine metabolism
1. Nalpha-(beta-alanyl)-L-histidine hydrolase IR
   L-Carnosine + H2O → Beta-Alanine + L-Histidine  (cytosol)
   Genes: k141_128_46 or k141_154_76

Respiratory chain
1. NDH 1
   3 H+ [cytosol] + Menaquinone 6 [cytosol] + Nicotinamide adenine dinucleotide phosphate - reduced [cytosol] → 2 H+ [extracellular space] + Menaquinol 6 [cytosol] + Nicotinamide adenine dinucleotide phosphate [cytosol]
   Genes: k141_154_71

Other
1. Ammomnium proton dissociation
   H+ + Ammonia ⇌ Ammonium  (cytosol)
   Genes: none (spontaneous)

Biomass and maintenance functions
1. Nucleoside-triphosphatase (ATP), EC 3.6.1.15, 3.6.1.3, 3.6.1.5, 3.6.1.8, 3.6.3.1, 3.6.3.10, 3.6.3.11, 3.6.3.12, 3.6.3.14, 3.6.3.15, 3.6.3.16, 3.6.3.17, 3.6.3.18, 3.6.3.19, 3.6.3.2, 3.6.3.20, 3.6.3.21, 3.6.3.22, 3.6.3.23, 3.6.3.24, 3.6.3.25, 3.6.3.26, 3.6.3.27, 3.6.3.28, 3.6.3.29, 3.6.3.3, 3.6.3.30, 3.6.3.31, 3.6.3.32, 3.6.3.33, 3.6.3.34, 3.6.3.35, 3.6.3.36, 3.6.3.37, 3.6.3.38, 3.6.3.39, 3.6.3.4, 3.6.3.40, 3.6.3.41, 3.6.3.42, 3.6.3.43, 3.6.3.44, 3.6.3.46, 3.6.3.47, 3.6.3.48, 3.6.3.49, 3.6.3.5, 3.6.3.50, 3.6.3.51, 3.6.3.52, 3.6.3.53, 3.6.3.54, 3.6.3.6, 3.6.3.7, 3.6.3.8, 3.6.3.9, 3.6.4.1, 3.6.4.10, 3.6.4.11, 3.6.4.12, 3.6.4.13, 3.6.4.2, 3.6.4.3, 3.6.4.4, 3.6.4.5, 3.6.4.6, 3.6.4.7, 3.6.4.8, 3.6.4.9
   ATP + H2O → ADP + H+ + Phosphate  (cytosol)
   Genes: k141_49_49 or k141_96_21
2. ATP maintenance requirement, EC 3.6.1.15, 3.6.1.3, 3.6.1.5
   ATP + H2O → ADP + H+ + Phosphate  (cytosol)

Vitamin B6 metabolism
1. P52O
   2-Oxoglutarate + Pyridoxamine 5'-phosphate → D-Glutamate + Pyridoxal 5'-phosphate  (cytosol)
2. Pyridoxamine-pyruvic transaminase
   Pyridoxamine + Pyruvate ⇌ L-Alanine + Pyridoxal  (cytosol)

Glycolysis
1. PDH2
   Coenzyme A + FMN C17H19N4O9P + H+ + Pyruvate → Acetyl-CoA + CO2 + Reduced FMN  (cytosol)
   Genes: k141_135_73

Gluconeogenesis
1. Pyruvate dehydrogenase (lipoamide), EC 1.2.4.1
   H+ + Lipoamide + Pyruvate → S-Acetyldihydrolipoamide + CO2  (cytosol)
   Genes: k141_154_31
2. Pyruvate dehydrogenase (dihydrolipoamide) reversible, EC 2.3.1.12, 2.3.1.168
   S-Acetyldihydrolipoamide + Coenzyme A ⇌ Acetyl-CoA + Dihydrolipoamide  (cytosol)
   Genes: k141_154_35

Phenylalanine metabolism
1. Phenethylamine oxidase, EC 1.4.3.21, 1.4.3.22, 1.4.3.4, 1.4.3.6
   H2O + O2 + Phenethylamine → Hydrogen peroxide + Ammonium + Phenylacetaldehyde  (cytosol)

CoA Biosynthesis
1. 4'-Phosphopantothenate:L-cysteine ligase, EC 6.3.2.5
   D-4'-Phosphopantothenate + ATP + L-Cysteine → N-((R)-4-Phosphopantothenoyl)-L-cysteine + AMP + H+ + Diphosphate  (cytosol)
   Genes: k141_59_16

Translation
1. Pseudouridylate synthase
   Alpha-D-Ribose 5-phosphate + Uracil → H2O + Pseudouridine 5 phosphate  (cytosol)
   Genes: k141_189_18

Raffinose Metabolism
1. Raffinose hydrolyzing enzyme, EC 3.2.1.26
   H2O + Raffinose → D-Fructose + Melibiose  (cytosol)
   Genes: k141_159_7

Thiamine metabolism
1. Thiamin phosphatase, EC 3.1.3.2
   H2O + Thiamin monophosphate → Phosphate + Thiamin  (cytosol)

Aminosugar metabolism
1. UDP-N-acetyl-D-glucosamine 2-epimerase (Hydrolysis), EC 3.2.1.183, 5.1.3.14, 5.1.3.7
   H2O + UDP-N-acetyl-D-glucosamine ⇌ N-Acetyl-D-mannosamine + H+ + UDP  (cytosol)
   Genes: k141_141_35 or k141_49_44 or k141_92_23
2. UDP-N-acetylglucosamine 4-epimerase, EC 5.1.3.2, 5.1.3.7
   UDP-N-acetyl-D-glucosamine ⇌ UDP-N-acetyl-D-galactosamine  (cytosol)
   Genes: k141_92_23 or k141_93_7

Amino sugar and nucleotide sugar metabolism
1. UAGHD
   H+ + Nicotinamide adenine dinucleotide - reduced + UDP-N-acetyl-3-O-(1-carboxyvinyl)-D-glucosamine → Nicotinamide adenine dinucleotide + UDP-N-acetylmuramate  (cytosol)
   Genes: k141_119_33

UREA CYCLE
1. Urease, EC 3.5.1.5
   H2O + 2 H+ + Urea → CO2 + 2 Ammonium  (cytosol)
   Genes: k141_81_40

Channel-type facilitator
1. Cation Diffusion Facilitator (Cdf) Tcdb:2.A.4.2.3
   Zinc [extracellular space] → Zinc [cytosol]
   Genes: k141_127_29 or k141_45_33